halo_metacycmodel_100 (Halo-GEM): chitin degradation to ethanol
Organism: an organism that the file does not name
3 reactions and 3 genes.

1. alcohol dehydrogenase;ethanol dehydrogenase;NAD-dependent alcohol dehydrogenase;ethanol:NAD+ oxidoreductase (ALCOHOL-DEHYDROG-RXN), EC 1.1.1.1
   ethanol + NAD+ <=> acetaldehyde + NADH + H+  (system)
   Genes: TD01GL002994

2. malate synthase;malate synthase G;Malate synthase G GlcB;malate synthase A (MALSYN-RXN), EC 2.3.3.9
   acetyl-CoA + glyoxylate + H2O => CoA + (S)-malate + H+  (system)
   Genes: TD01GL003666

3. malic enzyme (NAD);malate dehydrogenase;malate dehydrogenase, NAD-requiring;NAD+-dependent malate dehydrogenase (1.1.1.39-RXN), EC 1.1.1.38
   (S)-malate + NAD+ => CO2 + NADH + pyruvate  (system)
   Genes: TD01GL003214

Genes: TD01GL002994, TD01GL003214, TD01GL003666